KBase model GCF_000012325.1: Transport
Organism: Colwellia psychrerythraea 34H
36 reactions and 40 genes.
The model file names no subsystems; reactions are grouped by the subsystem or pathway that their identifiers have in BiGG, VMH, KEGG or MetaCyc, so a group may be only a fragment of its pathway.

- H+ [extracellular space] + Fumarate [extracellular space] <-> H+ [cytosol] + Fumarate [cytosol]. Transport of dicarboxylates, extracellular (EC 2.A.56.-.-), encoded by CPS_RS22120.
- Succinate [extracellular space] + H+ [extracellular space] <-> Succinate [cytosol] + H+ [cytosol]. Transport of succinate, extracellular (EC 2.A.56.-.-), encoded by CPS_RS22120.
- H2O [cytosol] + ATP [cytosol] + Pb [cytosol] -> ADP [cytosol] + Phosphate [cytosol] + H+ [cytosol] + Pb [extracellular space]. Lead (Pb+2) ABC transporter, encoded by CPS_RS03720 and CPS_RS08495.
- H+ [extracellular space] + ARSENOBETAINE [extracellular space] <-> H+ [cytosol] + ARSENOBETAINE [cytosol]. arsenobetaine transport in via proton symport, encoded by CPS_RS18015.
- PPi [cytosol] + H+ [cytosol] -> PPi [extracellular space] + H+ [extracellular space]. phosphate ABC transporter permease protein, encoded by CPS_RS16265.
- (R)-3-Hydroxybutanoate [extracellular space] <-> (R)-3-Hydroxybutanoate [cytosol]. transport of (r)-3-hydroxybutanoate [extraorganism-cytosol](passive), encoded by CPS_RS09230.
- NH3 [extracellular space] <-> NH3 [cytosol]. Ammonia transport via diffusion, encoded by CPS_RS02865 and CPS_RS17865.
- 0.5 O2 [cytosol] + 2.5 H+ [cytosol] + Ubiquinol-8 [cytosol] -> H2O [cytosol] + 2.5 H+ [extracellular space] + Ubiquinone-8 [cytosol]. cytochrome oxidase bo3 (ubiquinol-8: 2.5 protons), encoded by (CPS_RS17170 and CPS_RS08310 and CPS_RS17175 and CPS_RS08315) or CPS_RS09870 or (CPS_RS19895 and CPS_RS19900) or (CPS_RS08330 and CPS_RS08325).
- H+ [extracellular space] + Palmitate [extracellular space] <-> H+ [cytosol] + Palmitate [cytosol]. Hexadecanoate transport via proton symport, encoded by CPS_RS03120.
- H+ [extracellular space] + Allantoin [extracellular space] <-> H+ [cytosol] + Allantoin [cytosol]. allantoin transport in via proton symport, encoded by CPS_RS18155.
- H2O [cytosol] + ATP [cytosol] + Vitamin B12r [extracellular space] -> ADP [cytosol] + Phosphate [cytosol] + H+ [cytosol] + Vitamin B12r [cytosol]. ATP phosphohydrolase (vitamin B12-importing) (EC 3.6.3.33), encoded by CPS_RS05170.
- H+ [extracellular space] + Cytosine [extracellular space] <-> H+ [cytosol] + Cytosine [cytosol]. cytosine transport in via proton symport, encoded by CPS_RS18155.
- H2O [cytosol] + ATP [cytosol] + Mg [extracellular space] -> ADP [cytosol] + Phosphate [cytosol] + H+ [cytosol] + Mg [cytosol]. Mg2+-importing ATPase (EC 3.6.3.2, 7.2.2.m), no gene assigned.
- H+ [extracellular space] + Thiamin [extracellular space] <-> H+ [cytosol] + Thiamin [cytosol]. Thiamine transporter, encoded by CPS_RS18155.
- Phosphate [cytosol] + H+ [cytosol] -> Phosphate [extracellular space] + H+ [extracellular space]. Inorganic phosphate transporter (EC 2.A.20.-.-), encoded by CPS_RS16265.
- Zn2+ [cytosol] + H+ [extracellular space] + K+ [extracellular space] <-> Zn2+ [extracellular space] + H+ [cytosol] + K+ [cytosol]. ZN2t4, encoded by CPS_RS19340 and CPS_RS08665.
- H+ [cytosol] + Na+ [extracellular space] <-> H+ [extracellular space] + Na+ [cytosol]. Proton sodium antiport, encoded by (CPS_RS21225 and CPS_RS12455 and CPS_RS15200) or (CPS_RS12530 and CPS_RS21225 and CPS_RS11005 and CPS_RS12455 and CPS_RS15200).
- H+ [extracellular space] + BET [extracellular space] <-> H+ [cytosol] + BET [cytosol]. Glycine betaine transport via proton symport, reversible (EC 2.A.1.6.-), encoded by CPS_RS18015.
- H+ [extracellular space] + Myristic acid [extracellular space] <-> H+ [cytosol] + Myristic acid [cytosol]. Tetradecanoate transport via proton symport, encoded by CPS_RS03120.
- H+ [extracellular space] + K+ [extracellular space] + Cd2+ [cytosol] <-> H+ [cytosol] + K+ [cytosol] + Cd2+ [extracellular space]. cadminum transport out via antiport, encoded by CPS_RS19340 and CPS_RS08665.
- D-Glucose [extracellular space] + H+ [cytosol] + D-Mannose [cytosol] <-> D-Glucose [cytosol] + H+ [extracellular space] + D-Mannose [extracellular space]. glucose/mannose:H+ permease, encoded by CPS_RS01120.
- H+ [extracellular space] + Nitrate [extracellular space] <-> H+ [cytosol] + Nitrate [cytosol]. nitrate transport in via proton symport, encoded by CPS_RS22280.
- H+ [extracellular space] + HYXN [extracellular space] <-> H+ [cytosol] + HYXN [cytosol]. Hypoxanthine ion-coupled transport, encoded by CPS_RS07785.
- Sulfate [extracellular space] + H+ [extracellular space] <-> Sulfate [cytosol] + H+ [cytosol]. sulfate transport in via proton symport (EC 2.A.53.-.-), encoded by CPS_RS18530 and CPS_RS07790 and CPS_RS17805.
- 0.5 O2 [cytosol] + 6 H+ [cytosol] + 2 Cytochrome c2+ [cytosol] <-> H2O [cytosol] + 4 H+ [extracellular space] + 2 Cytochrome c3+ [cytosol]. cytochrome-c oxidase (H+/e- = 2) (EC 1.9.3.1), encoded by CPS_RS01065 and CPS_RS01075 and CPS_RS01080.
- O2 [extracellular space] <-> O2 [cytosol]. O2 transport via diffusion, no gene assigned.
- H2O [cytosol] + ATP [cytosol] + Vitamin B12 [extracellular space] -> ADP [cytosol] + Phosphate [cytosol] + H+ [cytosol] + Vitamin B12 [cytosol]. Vitamin ABC transport, encoded by CPS_RS05170.
- H+ [extracellular space] + Choline [extracellular space] <-> H+ [cytosol] + Choline [cytosol]. choline transport via proton symport, encoded by CPS_RS08885 and CPS_RS17270.
- H+ [extracellular space] + Uracil [extracellular space] <-> H+ [cytosol] + Uracil [cytosol]. Uracil permease (EC 2.A.40.-.-), encoded by CPS_RS18155 or CPS_RS19320.
- H+ [extracellular space] + ocdca [extracellular space] <-> H+ [cytosol] + ocdca [cytosol]. Octadecanoate transport via proton symport, encoded by CPS_RS03120.
- CO2 [extracellular space] <-> CO2 [cytosol]. CO2 transporter via diffusion, no gene assigned.
- 4-Hydroxy-benzylalcohol [cytosol] -> 4-Hydroxy-benzylalcohol [extracellular space]. transport of 4-hydroxybenzyl alcohol [extraorganism-cytosol](passive), no gene assigned.
- Co2+ [extracellular space] -> Co2+ [cytosol]. cobalt transport in/out via permease (no H+), no gene assigned.
- Cl- [extracellular space] -> Cl- [cytosol]. chlorideion transport out via diffusion, no gene assigned.
- H2O [cytosol] + ATP [cytosol] + Cu2+ [extracellular space] -> ADP [cytosol] + Phosphate [cytosol] + Cu2+ [cytosol] + H+ [cytosol]. Copper transport via ABC system, encoded by CPS_RS03720 and CPS_RS08820 and CPS_RS08495.
- H2O [cytosol] + ATP [cytosol] + Cu2+ [cytosol] -> ADP [cytosol] + Phosphate [cytosol] + Cu2+ [extracellular space] + H+ [cytosol]. Copper-transporting ATPase (EC 3.6.3.-, 3.6.3.4, 3.A.3.-.-), encoded by CPS_RS03720 and CPS_RS08820 and CPS_RS08495.